Citrate cycle (TCA cycle) in Allocoprococcus comes
Subsystem of 410072.0 (lanl/friendlyNets), a genome-scale metabolic model of Allocoprococcus comes. It holds 7 reactions and 10 genes.
The model file names no subsystems; reactions are grouped by the subsystem or pathway that their identifiers have in BiGG, VMH, KEGG or MetaCyc, so a group may be only a fragment of its pathway.

- L-Malate <=> H2O + Fumarate in the cytosol. (S)-malate hydro-lyase (fumarate-forming) (EC 4.2.1.2), encoded by QRT49062.1 or QRT48652.1 or QRT48650.1 or QRT49061.1.
- Isocitrate + NADP <=> NADPH + H+ + Oxalosuccinate in the cytosol. Isocitrate:NADP+ oxidoreductase (decarboxylating) (EC 1.1.1.42), encoded by QRT49879.1.
- Oxalosuccinate + H+ => 2-Oxoglutarate + CO2 in the cytosol. oxalosuccinate carboxy-lyase (2-oxoglutarate-forming) (EC 1.1.1.42, 4.1.1.-), encoded by QRT49879.1.
- Isocitrate <=> cis-Aconitate + H2O in the cytosol. isocitrate hydro-lyase (cis-aconitate-forming) (EC 4.2.1.3), encoded by QRT49395.1 or QRT48551.1.
- Citrate <=> H2O + cis-Aconitate in the cytosol. citrate hydro-lyase (cis-aconitate-forming) (EC 4.2.1.3, 4.2.1.4), encoded by QRT49395.1 or QRT48551.1.
- H2O + Acetyl-CoA + Oxaloacetate => CoA + H+ + Citrate in the cytosol. acetyl-CoA:oxaloacetate C-acetyltransferase (thioester-hydrolysing) (EC 2.3.3.1, 2.3.3.16, 2.3.3.3), encoded by QRT48746.1 or QRT50909.1 or QRT49877.1.
- ATP + CoA + Succinate => ADP + Phosphate + Succinyl-CoA in the cytosol. Succinate:CoA ligase (ADP-forming) (EC 6.2.1.5), no gene assigned.

Genes: QRT49879.1, QRT49062.1, QRT48652.1, QRT48650.1, QRT49061.1, QRT49395.1, QRT48551.1, QRT48746.1, QRT50909.1, QRT49877.1